Generated by homology with MetaCyc database (JunGeng/Microbiota-D3): L-lysine biosynthesis I
Organism: Pseudocoprococcus catus
6 reactions and 7 genes.

1. 4-hydroxy-tetrahydrodipicolinate synthase (DIHYDRODIPICSYN-RXN), EC 4.3.3.7
   L-aspartate 4-semialdehyde + pyruvate -> (2S,4S)-4-hydroxy-2,3,4,5-tetrahydrodipicolinate + H+ + H2O  (system)
   Genes: WP_015512917.1 or WP_015515420.1
   Evidence: PMID 20503968
   KEGG R10147, R02292

2. 4-hydroxy-tetrahydrodipicolinate reductase (RXN-14014), EC 1.17.1.8
   (2S,4S)-4-hydroxy-2,3,4,5-tetrahydrodipicolinate + NADH-P-OR-NOP + H+ -> (S)-2,3,4,5-tetrahydrodipicolinate + NAD(P)+ + H2O  (system)
   Genes: WP_117527550.1
   Evidence: PMID 4378965
   Rhea 35333; KEGG R04199, R04198

3. diaminopimelate epimerase (DIAMINOPIMEPIM-RXN), EC 5.1.1.7
   L,L-diaminopimelate <-> meso-diaminopimelate  (system)
   Genes: WP_117528902.1
   Rhea 15396; KEGG R02735

4. diaminopimelate decarboxylase (DIAMINOPIMDECARB-RXN), EC 4.1.1.20
   meso-diaminopimelate + H+ -> CO2 + L-lysine  (system)
   Genes: WP_015514701.1
   Rhea 15102; KEGG R00451

5. aspartate kinase;aspartokinase (ASPARTATEKIN-RXN), EC 2.7.2.4
   ATP + L-aspartate -> ADP + L-aspartyl-4-phosphate  (system)
   Genes: WP_015513201.1
   Rhea 23779; KEGG R00480

6. aspartate semialdehyde dehydrogenase;aspartate-beta-semialdehyde dehydrogenase;aspartate-semialdehyde dehydrogenase (ASPARTATE-SEMIALDEHYDE-DEHYDROGENASE-RXN), EC 1.2.1.11
   L-aspartate 4-semialdehyde + NADP+ + phosphate <-> L-aspartyl-4-phosphate + NADPH + H+  (system)
   Genes: WP_117527262.1
   Rhea 24287; KEGG R02291